Path2Models BMID000000142435: Biosynthesis of vancomycin group antibiotics
Organism: Serratia marcescens FGI94
1 reaction and 1 gene.
The model assigns no subsystems; reactions are grouped by the KEGG pathway of their KEGG reaction, so a group may be only a fragment of its pathway. Arrows are two-way because the pipeline did not curate directions.

1. dTDPglucose 4,6-hydro-lyase, EC 4.2.1.46
   H2O + dTDP-4-dehydro-6-deoxy-alpha-D-glucose <-> dTDP-alpha-D-glucose  (intracellular)
   Genes: D781_1496
   KEGG R06513